One subsystem of Pseudomonas_aeruginosa_PAO1_SEED_model (liaochen1988/Source_code_for_Pseudomonas_Metabolomics_Paper), a genome-scale metabolic model of Pseudomonas aeruginosa PAO1: 3 reactions and 2 genes.
The model file names no subsystems; reactions are grouped by the subsystem or pathway that their identifiers have in BiGG, VMH, KEGG or MetaCyc, so a group may be only a fragment of its pathway.

- H2O + NAD + 1-Hydroxy-2-naphthaldehyde <-> NADH + 2 H+ + 1-Hydroxy-2-naphthoate in the cytosol_0. rxn03921 (EC 1.2.1.-), encoded by fig|287.6655.peg.3303.
- NADH + O2 + H+ + Terephthalate <-> NAD + Terephthalate-1,2-cis-dihydrodiol in the cytosol_0. benzene 1 4 dicarboxylate NADH oxygen oxidoreductase 1 2 hydroxylating (EC 1.14.12.15), encoded by fig|287.6655.peg.2816.
- H2O + NAD + o-Formylbenzoic acid <-> NADH + 2 H+ + Phthalate in the cytosol_0. 2 formylbenzoate NAD oxidoreductase (EC 1.2.1.78), encoded by fig|287.6655.peg.3303.

Subsystem: Polycyclic aromatic hydrocarbon degradation